MAGs_co_9042 (ParkinsonLab/ChickenGIT_modeling): 3-chlorotoluene degradation II
Organism: an organism or community that the file does not name
8 reactions and 3 genes.

reaction | equation | compartment | EC | gene rule | PMID
rxn00957_c0: 4-hydroxybenzaldehyde:NAD+ oxidoreductase | H2O + NAD + p-Hydroxybenzaldehyde <=> 2 H+ + NADH + 4-Hydroxybenzoate | cytosol | 1.2.1.28 | MAGs_co_9042_fna4_60698_59271 | -
rxn01032_c0: Benzaldehyde:NAD+ oxidoreductase | H2O + NAD + Benzaldehyde <=> 2 H+ + NADH + Benzoate | cytosol | 1.2.1.28 | MAGs_co_9042_fna4_60698_59271 | -
rxn01902_c0: Phenylethylalcohol:NAD+ oxidoreductase | NAD + 2-phenylethanol <=> H+ + NADH + alpha-Tolualdehyde | cytosol | 1.1.1.1 | MAGs_co_9042_fna4_63018_61900 | -
rxn02996_c0: 4-Hydroxyphenylethanol:NAD+ oxidoreductase | NAD + Tyrosol <=> H+ + NADH + 4-Hydroxyphenylacetaldehyde | cytosol | 1.1.1.1 | MAGs_co_9042_fna4_63018_61900 | -
rxn03601_c0: p-Methylbenzaldehyde:NADP+ oxidoreductase | H2O + NADP + p-Tolualdehyde <=> 2 H+ + NADPH + Toluate | cytosol | 1.2.1.7 | MAGs_co_9042_fna3_25036_23774 or MAGs_co_9042_fna4_60698_59271 | -
rxn03934_c0: rxn03934 | H2O + NADP + o-Tolualdehyde <=> 2 H+ + NADPH + o-Toluate | cytosol | 1.2.1.7 | MAGs_co_9042_fna3_25036_23774 or MAGs_co_9042_fna4_60698_59271 | -
rxn03935_c0: rxn03935 | H2O + NADP + m-Tolualdehyde <=> 2 H+ + NADPH + m-toluate | cytosol | 1.2.1.7 | MAGs_co_9042_fna3_25036_23774 or MAGs_co_9042_fna4_60698_59271 | -
rxn07482_c0: 3-hydroxybenzaldehyde:NAD+ oxidoreductase | H2O + NAD + 3-Hydroxybenzaldehyde <=> 2 H+ + NADH + 3-Hydroxybenzoate | cytosol | 1.2.1.28 | MAGs_co_9042_fna4_60698_59271 | -